CDP-4-dehydro-3,6-dideoxy-D-glucose biosynthesis in an organism or community that the file does not name
Subsystem of bin_013 (David-Lee86/min-com-choc), a genome-scale metabolic model of an organism or community that the file does not name. It holds 3 reactions and 1 gene.

- H+ + α-D-glucopyranose 1-phosphate + CTP → CDP-α-D-glucose + diphosphate in the cytosol. CTP:D-glucose-1-phosphate cytidylyltransferase, no gene assigned.
- CDP-α-D-glucose → H2O + CDP-4-dehydro-6-deoxy-α-D-glucose in the cytosol. CDPglucose 4,6-hydro-lyase, no gene assigned.
- CDP-4-dehydro-6-deoxy-α-D-glucose + NAD(P)H + H+ → CDP-4-dehydro-3,6-dideoxy-α-D-glucose + NAD(P)+ + H2O in the cytosol. CDP-4-dehydro-3,6-dideoxy-D-glucose:NAD+ 3-oxydoreductase, encoded by bin_013_contig19_3660_4361_-.